Organism: Bos taurus
Category: Metabolite Pathway / Metabolic
Propagated by homology from SMP0017479

## Summary
A triglyceride (TG, triacylglycerol, TAG, or triacylglyceride) is an ester derived from glycerol and three fatty acids. Triglycerides are the main constituents of body fat in humans and other animals, as well as vegetable fat. They are also present in the blood to enable the bidirectional transference of adipose fat and blood glucose from the liver, and are a major component of human skin oils (Wikipedia). De novo biosynthesis of triglycerides is also known as the phosphatidic acid pathway, and it is mainly associated with the liver and adipose tissue. All membrane-localized enzymes are coloured dark green in the image. First, dihydroxyacetone phosphate (or glycerone phosphate) from glycolysis is used by the cytosolic enzyme glycerol-3-phosphate dehydrogenase [NAD(+)] to synthesize sn-glycerol 3-phosphate. Second, the mitochondrial outer membrane enzyme glycerol-3-phosphate acyltransferase esterifies an acyl-group to the sn-1 position of sn-glycerol 3-phosphate to form 1-acyl-sn-glycerol 3-phosphate (lysophosphatidic acid or LPA). The next three steps are localized to the endoplasmic reticulum membrane. The enzyme 1-acyl-sn-glycerol-3-phosphate acyltransferase converts LPA into phosphatidic acid (1,2-diacyl-sn-glycerol 3-phosphate) by esterifying an acyl-group to the sn-2 position of the glycerol backbone. Next, magnesium-dependent phosphatidate phosphatase catalyzes the conversion of phosphatidic acid into diacylglycerol. Last, the enzyme diacylglycerol O-acyltransferase synthesizes triacylglycerol from diacylglycerol and a fatty acyl-CoA.

## Reactions and transport
1. NADH + Dihydroxyacetone phosphate + Hydrogen Ion => NAD + Glycerol 3-phosphate; catalysed by Glycerol-3-phosphate dehydrogenase [NAD(+)], cytoplasmic (GPD1)
2. Pentadecanoyl-CoA + Glycerol 3-phosphate => Coenzyme A + LPA(15:0/0:0); catalysed by Dihydroxyacetone phosphate acyltransferase (GNPAT)
3. Transport: LPA(15:0/0:0) [Mitochondrial Outer Membrane] => LPA(15:0/0:0) [Endoplasmic Reticulum Membrane]
4. alpha-Linolenoyl-CoA + LPA(15:0/0:0) => Coenzyme A + PA(15:0/18:3(9Z,12Z,15Z)); catalysed by 1-acyl-sn-glycerol-3-phosphate acyltransferase alpha (AGPAT1)
5. Water + PA(15:0/18:3(9Z,12Z,15Z)) => DG(15:0/18:3(9Z,12Z,15Z)/0:0) + Phosphate; catalysed by Lipin 1 (LPIN1)
6. DG(15:0/18:3(9Z,12Z,15Z)/0:0) + Stearidonoyl-CoA => Coenzyme A + TG(15:0/18:3(9Z,12Z,15Z)/18:4(6Z,9Z,12Z,15Z)); catalysed by Diacylglycerol O-acyltransferase 1 (DGAT1)

## Linked pathways
Glycolysis via Dihydroxyacetone phosphate

## Proteins
Glycerol-3-phosphate dehydrogenase [NAD(+)], cytoplasmic (GPD1, Q5EA88); Dihydroxyacetone phosphate acyltransferase (GNPAT, A4IF87); Lipin 1 (LPIN1, E1BPE8); Diacylglycerol O-acyltransferase 1 (DGAT1, Q8MK44); 1-acyl-sn-glycerol-3-phosphate acyltransferase alpha (AGPAT1, Q95JH2)

## Metabolites
Coenzyme A; DG(15:0/18:3(9Z,12Z,15Z)/0:0); Dihydroxyacetone phosphate; Glycerol 3-phosphate; Hydrogen Ion; LPA(15:0/0:0); NAD; NADH; PA(15:0/18:3(9Z,12Z,15Z)); Pentadecanoyl-CoA; Phosphate; Stearidonoyl-CoA; TG(15:0/18:3(9Z,12Z,15Z)/18:4(6Z,9Z,12Z,15Z)); Water; alpha-Linolenoyl-CoA

## References
PMID 8944226, PMID 16305752, PMID 11860120, PMID 19393038, PMID 11827942, PMID 12077321

Pathway: De Novo Triacylglycerol Biosynthesis TG(15:0/18:3(9Z,12Z,15Z)/18:4(6Z,9Z,12Z,15Z)) (SMP0073682, PW074698)